SRR9220462.asm1 (Gibbons-Lab/2021_microbiome_course_data): Transport, Inner Membrane (part 2 of 2)
Organism: an organism or community that the file does not name
172 reactions and 118 genes.
The model file names no subsystems; reactions are grouped by the subsystem or pathway that their identifiers have in BiGG, VMH, KEGG or MetaCyc, so a group may be only a fragment of its pathway.

91. Phosphatidate transport via ABC system (n-C12:0, periplasm)
   ATP [cytosol] + H2O [cytosol] + 1,2-didodecanoyl-sn-glycerol 3-phosphate [cytosol] -> ADP [cytosol] + H+ [cytosol] + 1,2-didodecanoyl-sn-glycerol 3-phosphate [periplasm] + Phosphate [cytosol]
   Genes: k141_198_10

92. Phosphatidate transport via ABC system (n-C14:0, periplasm)
   ATP [cytosol] + H2O [cytosol] + 1,2-ditetradecanoyl-sn-glycerol 3-phosphate [cytosol] -> ADP [cytosol] + H+ [cytosol] + 1,2-ditetradecanoyl-sn-glycerol 3-phosphate [periplasm] + Phosphate [cytosol]
   Genes: k141_198_10

93. Phosphatidate transport via ABC system (n-C14:1, periplasm)
   ATP [cytosol] + H2O [cytosol] + 1,2-ditetradec-7-enoyl-sn-glycerol 3-phosphate [cytosol] -> ADP [cytosol] + H+ [cytosol] + 1,2-ditetradec-7-enoyl-sn-glycerol 3-phosphate [periplasm] + Phosphate [cytosol]
   Genes: k141_198_10

94. Phosphatidate transport via ABC system (n-C16:0, periplasm)
   ATP [cytosol] + H2O [cytosol] + 1,2-dihexadecanoyl-sn-glycerol 3-phosphate [cytosol] -> ADP [cytosol] + H+ [cytosol] + 1,2-dihexadecanoyl-sn-glycerol 3-phosphate [periplasm] + Phosphate [cytosol]
   Genes: k141_198_10

95. Phosphatidate transport via ABC system (n-C16:1, periplasm)
   ATP [cytosol] + H2O [cytosol] + 1,2-dihexadec-9-enoyl-sn-glycerol 3-phosphate [cytosol] -> ADP [cytosol] + H+ [cytosol] + 1,2-dihexadec-9-enoyl-sn-glycerol 3-phosphate [periplasm] + Phosphate [cytosol]
   Genes: k141_198_10

96. Phosphatidate transport via ABC system (n-C18:0, periplasm)
   ATP [cytosol] + H2O [cytosol] + 1,2-dioctadecanoyl-sn-glycerol 3-phosphate [cytosol] -> ADP [cytosol] + H+ [cytosol] + 1,2-dioctadecanoyl-sn-glycerol 3-phosphate [periplasm] + Phosphate [cytosol]
   Genes: k141_198_10

97. Phosphatidate transport via ABC system (n-C18:1, periplasm)
   ATP [cytosol] + H2O [cytosol] + 1,2-dioctadec-11-enoyl-sn-glycerol 3-phosphate [cytosol] -> ADP [cytosol] + H+ [cytosol] + 1,2-dioctadec-11-enoyl-sn-glycerol 3-phosphate [periplasm] + Phosphate [cytosol]
   Genes: k141_198_10

98. Phosphatidylethanolamine transport via ABC system (n-C12:0, periplasm)
   ATP [cytosol] + H2O [cytosol] + Phosphatidylethanolamine (didodecanoyl, n-C12:0) [cytosol] -> ADP [cytosol] + H+ [cytosol] + Phosphatidylethanolamine (didodecanoyl, n-C12:0) [periplasm] + Phosphate [cytosol]
   Genes: k141_198_10

99. Phosphatidylethanolamine transport via ABC system (n-C14:0, periplasm)
   ATP [cytosol] + H2O [cytosol] + Phosphatidylethanolamine (ditetradecanoyl, n-C14:0) [cytosol] -> ADP [cytosol] + H+ [cytosol] + Phosphatidylethanolamine (ditetradecanoyl, n-C14:0) [periplasm] + Phosphate [cytosol]
   Genes: k141_198_10

100. Phosphatidylethanolamine transport via ABC system (n-C14:1, periplasm)
   ATP [cytosol] + H2O [cytosol] + Phosphatidylethanolamine (ditetradec-7-enoyl, n-C14:1) [cytosol] -> ADP [cytosol] + H+ [cytosol] + Phosphatidylethanolamine (ditetradec-7-enoyl, n-C14:1) [periplasm] + Phosphate [cytosol]
   Genes: k141_198_10

101. Phosphatidylethanolamine transport via ABC system (n-C16:0, periplasm)
   ATP [cytosol] + H2O [cytosol] + Phosphatidylethanolamine (dihexadecanoyl, n-C16:0) [cytosol] -> ADP [cytosol] + H+ [cytosol] + Phosphatidylethanolamine (dihexadecanoyl, n-C16:0) [periplasm] + Phosphate [cytosol]
   Genes: k141_198_10

102. Phosphatidylethanolamine transport via ABC system (n-C16:1, periplasm)
   ATP [cytosol] + H2O [cytosol] + Phosphatidylethanolamine (dihexadec-9enoyl, n-C16:1) [cytosol] -> ADP [cytosol] + H+ [cytosol] + Phosphatidylethanolamine (dihexadec-9enoyl, n-C16:1) [periplasm] + Phosphate [cytosol]
   Genes: k141_198_10

103. Phosphatidylethanolamine transport via ABC system (n-C18:0, periplasm)
   ATP [cytosol] + H2O [cytosol] + Phosphatidylethanolamine (dioctadecanoyl, n-C18:0) [cytosol] -> ADP [cytosol] + H+ [cytosol] + Phosphatidylethanolamine (dioctadecanoyl, n-C18:0) [periplasm] + Phosphate [cytosol]
   Genes: k141_198_10

104. Phosphatidylethanolamine transport via ABC system (n-C18:1, periplasm)
   ATP [cytosol] + H2O [cytosol] + Phosphatidylethanolamine (dioctadec-11-enoyl, n-C18:1) [cytosol] -> ADP [cytosol] + H+ [cytosol] + Phosphatidylethanolamine (dioctadec-11-enoyl, n-C18:1) [periplasm] + Phosphate [cytosol]
   Genes: k141_198_10

105. Phosphatidylglycerol transport via ABC system (n-C12:0, periplasm)
   ATP [cytosol] + H2O [cytosol] + Phosphatidylglycerol (didodecanoyl, n-C12:0) [cytosol] -> ADP [cytosol] + H+ [cytosol] + Phosphatidylglycerol (didodecanoyl, n-C12:0) [periplasm] + Phosphate [cytosol]
   Genes: k141_198_10

106. Phosphatidylglycerol transport via ABC system (n-C14:0, periplasm)
   ATP [cytosol] + H2O [cytosol] + Phosphatidylglycerol (ditetradecanoyl, n-C14:0) [cytosol] -> ADP [cytosol] + H+ [cytosol] + Phosphatidylglycerol (ditetradecanoyl, n-C14:0) [periplasm] + Phosphate [cytosol]
   Genes: k141_198_10

107. Phosphatidylglycerol transport via ABC system (n-C14:1, periplasm)
   ATP [cytosol] + H2O [cytosol] + Phosphatidylglycerol (ditetradec-7-enoyl, n-C14:1) [cytosol] -> ADP [cytosol] + H+ [cytosol] + Phosphatidylglycerol (ditetradec-7-enoyl, n-C14:1) [periplasm] + Phosphate [cytosol]
   Genes: k141_198_10

108. Phosphatidylglycerol transport via ABC system (n-C16:0, periplasm)
   ATP [cytosol] + H2O [cytosol] + Phosphatidylglycerol (dihexadecanoyl, n-C16:0) [cytosol] -> ADP [cytosol] + H+ [cytosol] + Phosphatidylglycerol (dihexadecanoyl, n-C16:0) [periplasm] + Phosphate [cytosol]
   Genes: k141_198_10

109. Phosphatidylglycerol transport via ABC system (n-C16:1, periplasm)
   ATP [cytosol] + H2O [cytosol] + Phosphatidylglycerol (dihexadec-9-enoyl, n-C16:1) [cytosol] -> ADP [cytosol] + H+ [cytosol] + Phosphatidylglycerol (dihexadec-9-enoyl, n-C16:1) [periplasm] + Phosphate [cytosol]
   Genes: k141_198_10

110. Phosphatidylglycerol transport via ABC system (n-C18:0, periplasm)
   ATP [cytosol] + H2O [cytosol] + Phosphatidylglycerol (dioctadecanoyl, n-C18:0) [cytosol] -> ADP [cytosol] + H+ [cytosol] + Phosphatidylglycerol (dioctadecanoyl, n-C18:0) [periplasm] + Phosphate [cytosol]
   Genes: k141_198_10

111. Phosphatidylglycerol transport via ABC system (n-C18:1, periplasm)
   ATP [cytosol] + H2O [cytosol] + Phosphatidylglycerol (dioctadec-11-enoyl, n-C18:1) [cytosol] -> ADP [cytosol] + H+ [cytosol] + Phosphatidylglycerol (dioctadec-11-enoyl, n-C18:1) [periplasm] + Phosphate [cytosol]
   Genes: k141_198_10

112. Phosphatidylglycerophosphate transport via ABC system (n-C12:0, periplasm)
   ATP [cytosol] + H2O [cytosol] + Phosphatidylglycerophosphate (didodecanoyl, n-C12:0) [cytosol] -> ADP [cytosol] + H+ [cytosol] + Phosphatidylglycerophosphate (didodecanoyl, n-C12:0) [periplasm] + Phosphate [cytosol]
   Genes: k141_198_10

113. Phosphatidylglycerophosphate transport via ABC system (n-C14:0, periplasm)
   ATP [cytosol] + H2O [cytosol] + Phosphatidylglycerophosphate (ditetradecanoyl, n-C14:0) [cytosol] -> ADP [cytosol] + H+ [cytosol] + Phosphatidylglycerophosphate (ditetradecanoyl, n-C14:0) [periplasm] + Phosphate [cytosol]
   Genes: k141_198_10

114. Phosphatidylglycerophosphate transport via ABC system (n-C14:1, periplasm)
   ATP [cytosol] + H2O [cytosol] + Phosphatidylglycerophosphate (ditetradec-7-enoyl, n-C14:1) [cytosol] -> ADP [cytosol] + H+ [cytosol] + Phosphatidylglycerophosphate (ditetradec-7-enoyl, n-C14:1) [periplasm] + Phosphate [cytosol]
   Genes: k141_198_10

115. Phosphatidylglycerophosphate transport via ABC system (n-C16:0, periplasm)
   ATP [cytosol] + H2O [cytosol] + Phosphatidylglycerophosphate (dihexadecanoyl, n-C16:0) [cytosol] -> ADP [cytosol] + H+ [cytosol] + Phosphatidylglycerophosphate (dihexadecanoyl, n-C16:0) [periplasm] + Phosphate [cytosol]
   Genes: k141_198_10

116. Phosphatidylglycerophosphate transport via ABC system (n-C16:1, periplasm)
   ATP [cytosol] + H2O [cytosol] + Phosphatidylglycerophosphate (dihexadec-9-enoyl, n-C16:1) [cytosol] -> ADP [cytosol] + H+ [cytosol] + Phosphatidylglycerophosphate (dihexadec-9-enoyl, n-C16:1) [periplasm] + Phosphate [cytosol]
   Genes: k141_198_10

117. Phosphatidylglycerophosphate transport via ABC system (n-C18:0, periplasm)
   ATP [cytosol] + H2O [cytosol] + Phosphatidylglycerophosphate (dioctadecanoyl, n-C18:0) [cytosol] -> ADP [cytosol] + H+ [cytosol] + Phosphatidylglycerophosphate (dioctadecanoyl, n-C18:0) [periplasm] + Phosphate [cytosol]
   Genes: k141_198_10

118. Phosphatidylglycerophosphate transport via ABC system (n-C18:1, periplasm)
   ATP [cytosol] + H2O [cytosol] + Phosphatidylglycerophosphate (dioctadec-11-enoyl, n-C18:1) [cytosol] -> ADP [cytosol] + H+ [cytosol] + Phosphatidylglycerophosphate (dioctadec-11-enoyl, n-C18:1) [periplasm] + Phosphate [cytosol]
   Genes: k141_198_10

119. Phosphate transport in via three Na+ symporter (periplasm)
   3 Sodium [periplasm] + Phosphate [periplasm] -> 3 Sodium [cytosol] + Phosphate [cytosol]
   Genes: k141_67_8

120. H+/Propionate symporter (periplasm)
   H+ [periplasm] + Propionate (n-C3:0) [periplasm] -> H+ [cytosol] + Propionate (n-C3:0) [cytosol]
   Genes: k141_23_16

121. Na+/Propionate symporter (periplasm)
   Sodium [periplasm] + Propionate (n-C3:0) [periplasm] -> Sodium [cytosol] + Propionate (n-C3:0) [cytosol]
   Genes: k141_23_16 or k141_95_29

122. Propanol transport in via proton symport (periplasm)
   H+ [periplasm] + 1-Propanol [periplasm] -> H+ [cytosol] + 1-Propanol [cytosol]

123. L-Prolinylglycine (Pro-Gly) transport via ABC system (periplasm)
   ATP [cytosol] + H2O [cytosol] + L-Prolinylglycine [periplasm] -> ADP [cytosol] + H+ [cytosol] + Phosphate [cytosol] + L-Prolinylglycine [cytosol]
   Genes: (k141_11_14 and k141_11_15 and k141_11_16 and k141_11_17) or (k141_11_14 and k141_11_15 and k141_11_16 and k141_11_17 and k141_11_18)

124. L-proline transport via ABC system (periplasm)
   ATP [cytosol] + H2O [cytosol] + L-Proline [periplasm] -> ADP [cytosol] + H+ [cytosol] + Phosphate [cytosol] + L-Proline [cytosol]
   Genes: k141_11_7 or k141_137_4 or k141_29_5 or k141_307_26 or k141_56_4 or (k141_106_1 and k141_184_9) or (k141_269_24 and k141_269_25 and k141_269_26)

125. Na+/Proline-L symporter (periplasm)
   Sodium [periplasm] + L-Proline [periplasm] -> Sodium [cytosol] + L-Proline [cytosol]
   Genes: k141_95_29

126. Putrescine transport via ABC system (periplasm), EC 3.6.3.31
   ATP [cytosol] + H2O [cytosol] + Putrescine [periplasm] -> ADP [cytosol] + H+ [cytosol] + Phosphate [cytosol] + Putrescine [cytosol]
   Genes: k141_183_10 or (k141_183_10 and k141_183_8) or (k141_183_8 and k141_183_9 and k141_295_8) or (k141_183_10 and k141_183_11 and k141_183_12 and k141_183_9) or (k141_183_10 and k141_183_11 and k141_183_13 and k141_183_9) or (k141_183_10 and k141_183_13 and k141_183_8 and k141_183_9) or (k141_183_11 and k141_183_12 and k141_183_7 and k141_183_9) or (k141_183_13 and k141_183_7 and k141_183_8 and k141_183_9) or (k141_183_13 and k141_183_8 and k141_183_9 and k141_295_8)

127. D-ribose transport via ABC system (periplasm), EC 3.6.3.17
   ATP [cytosol] + H2O [cytosol] + D-Ribose [periplasm] -> ADP [cytosol] + H+ [cytosol] + Phosphate [cytosol] + D-Ribose [cytosol]
   Genes: k141_101_32 or (k141_100_16 and k141_101_33) or (k141_101_31 and k141_79_31) or (k141_363_88 and k141_363_89 and k141_363_90) or (k141_79_53 and k141_79_54 and k141_79_55) or (k141_79_53 and k141_79_55 and k141_79_56) or (k141_363_87 and k141_363_88 and k141_363_89 and k141_363_90) or (k141_79_53 and k141_79_54 and k141_79_55 and k141_79_56)

128. Salmochelin S4 transport via ABC system periplasm
   ATP [cytosol] + H2O [cytosol] + Salmochelin-S4 [cytosol] -> ADP [cytosol] + H+ [cytosol] + Phosphate [cytosol] + Salmochelin-S4 [periplasm]
   Genes: k141_198_10

129. L-serine via sodium symport (periplasm)
   Sodium [periplasm] + L-Serine [periplasm] -> Sodium [cytosol] + L-Serine [cytosol]
   Genes: k141_258_25

130. Sulfite transport via ABC system (periplasm)
   ATP [cytosol] + H2O [cytosol] + Sulfite [periplasm] -> ADP [cytosol] + H+ [cytosol] + Phosphate [cytosol] + Sulfite [cytosol]
   Genes: k141_137_47 and k141_137_48 and k141_137_49 and k141_137_50

131. Succinate transport via proton symport (2 H) (periplasm)
   2 H+ [periplasm] + Succinate [periplasm] -> 2 H+ [cytosol] + Succinate [cytosol]
   Genes: k141_312_7

132. Sucrose transport via PEP:Pyr  (periplasm)
   Phosphoenolpyruvate [cytosol] + Sucrose [periplasm] -> Pyruvate [cytosol] + Sucrose 6-phosphate [cytosol]
   Genes: k141_344_17 or k141_387_5 or (k141_344_17 and k141_35_19)

133. D Tartrate facilitated transport periplasm
   D-tartrate [periplasm] <-> D-tartrate [cytosol]
   Genes: k141_139_8

134. L-threonine transport via ABC system (periplasm)
   ATP [cytosol] + H2O [cytosol] + L-Threonine [periplasm] -> ADP [cytosol] + H+ [cytosol] + Phosphate [cytosol] + L-Threonine [cytosol]
   Genes: k141_269_24 and k141_269_25 and k141_269_26 and k141_269_27

135. L-threonine  via sodium symport (periplasm)
   Sodium [periplasm] + L-Threonine [periplasm] -> Sodium [cytosol] + L-Threonine [cytosol]
   Genes: k141_258_25

136. Trinitrotoluene transport via diffusion  periplasm to cytosol  irreversible
   2 4 6 Trinitrotoluene [periplasm] -> 2 4 6 Trinitrotoluene [cytosol]

137. Uracil transport in via proton symport (periplasm)
   H+ [periplasm] + Uracil [periplasm] -> H+ [cytosol] + Uracil [cytosol]
   Genes: k141_198_12 or k141_292_56

138. Urea transport via facilitate diffusion (periplasm)
   Urea [periplasm] <-> Urea [cytosol]

139. L-valine transport via ABC system (periplasm)
   ATP [cytosol] + H2O [cytosol] + L-Valine [periplasm] -> ADP [cytosol] + H+ [cytosol] + Phosphate [cytosol] + L-Valine [cytosol]
   Genes: (k141_106_1 and k141_184_9) or (k141_269_24 and k141_269_25 and k141_269_26) or (k141_269_24 and k141_269_25 and k141_269_26 and k141_269_27)

140. Xanthine transport in via proton symport (periplasm)
   H+ [periplasm] + Xanthine [periplasm] -> H+ [cytosol] + Xanthine [cytosol]
   Genes: k141_198_12 or k141_292_56

141. Xanthine reversible transport (periplasm)
   Xanthine [periplasm] <-> Xanthine [cytosol]

142. D-xylose transport via ABC system (periplasm)
   ATP [cytosol] + H2O [cytosol] + D-Xylose [periplasm] -> ADP [cytosol] + H+ [cytosol] + Phosphate [cytosol] + D-Xylose [cytosol]
   Genes: (k141_100_17 and k141_363_88) or (k141_100_18 and k141_363_89) or (k141_101_32 and k141_363_88) or (k141_101_30 and k141_363_88 and k141_363_89)

143. D-xylose transport in via proton symport (periplasm)
   H+ [periplasm] + D-Xylose [periplasm] -> H+ [cytosol] + D-Xylose [cytosol]
   Genes: k141_307_3

144. Autoinducer-2 ABC transporter
   ATP [cytosol] + H2O [cytosol] + (2R,4S)-2-methyl-2,3,3,4-tetrahydroxytetrahydrofuran [periplasm] -> ADP [cytosol] + H+ [cytosol] + (2R,4S)-2-methyl-2,3,3,4-tetrahydroxytetrahydrofuran [cytosol] + Phosphate [cytosol]
   Genes: k141_100_18 and k141_35_50 and k141_363_99

145. Quorum signal AI-2 exporter
   (2R,4S)-2-methyl-2,3,3,4-tetrahydroxytetrahydrofuran [cytosol] -> (2R,4S)-2-methyl-2,3,3,4-tetrahydroxytetrahydrofuran [periplasm]

146. L-alanine transport via ABC system (periplasm)
   L-Alanine [periplasm] + ATP [cytosol] + H2O [cytosol] -> ADP [cytosol] + L-Alanine [cytosol] + H+ [cytosol] + Phosphate [cytosol]
   Genes: (k141_269_24 and k141_269_25 and k141_269_26) or (k141_269_24 and k141_269_25 and k141_269_26 and k141_269_27)

147. L-alanine export via facilited diffusion
   L-Alanine [cytosol] -> L-Alanine [periplasm]

148. L-alanine transport in via sodium symport (periplasm)
   L-Alanine [periplasm] + Sodium [periplasm] -> L-Alanine [cytosol] + Sodium [cytosol]
   Genes: k141_356_3

149. Cadmium (Cd+2) transport out via proton antiport (periplasm)
   Cadmium [cytosol] + H+ [periplasm] + Potassium [periplasm] -> Cadmium [periplasm] + H+ [cytosol] + Potassium [cytosol]
   Genes: k141_223_2

150. Ammonium transport out via K+ antiport (periplasm)
   Potassium [cytosol] + Ammonium [periplasm] -> Potassium [periplasm] + Ammonium [cytosol]

151. Cobalt transport out via proton antiporter (periplasm)
   Co2+ [cytosol] + H+ [periplasm] + Potassium [periplasm] -> Co2+ [periplasm] + H+ [cytosol] + Potassium [cytosol]
   Genes: k141_223_2

152. Iron(II) transport out via antiport (periplasm)
   Fe2+ [cytosol] + H+ [periplasm] + Potassium [periplasm] -> Fe2+ [periplasm] + H+ [cytosol] + Potassium [cytosol]
   Genes: k141_223_2

153. Iron (II) transport via ABC system (GTP) (periplasm)
   Fe2+ [periplasm] + GTP [cytosol] + H2O [cytosol] -> Fe2+ [cytosol] + GDP [cytosol] + H+ [cytosol] + Phosphate [cytosol]
   Genes: k141_289_6 or k141_39_6

154. H+/K+ gastric/non-gastric P-ATPase and ABC ATPase (periplasm), EC 3.6.3.10, 3.6.3.12
   ATP [cytosol] + H2O [cytosol] + Potassium [periplasm] -> ADP [cytosol] + H+ [periplasm] + Potassium [cytosol] + Phosphate [cytosol]
   Genes: k141_289_2

155. Nickel transport out via antiport (periplasm)
   H+ [periplasm] + Potassium [periplasm] + Nickel [cytosol] -> H+ [cytosol] + Potassium [cytosol] + Nickel [periplasm]
   Genes: k141_223_2

156. Zinc transport out via antiport (periplasm)
   H+ [periplasm] + Potassium [periplasm] + Zinc [cytosol] -> H+ [cytosol] + Potassium [cytosol] + Zinc [periplasm]
   Genes: k141_223_2

157. Chromate transport via ABC system (periplasm)
   ATP [cytosol] + Chromate [periplasm] + H2O [cytosol] -> ADP [cytosol] + Chromate [cytosol] + H+ [cytosol] + Phosphate [cytosol]
   Genes: k141_137_47 and k141_137_48 and k141_137_49 and k141_137_50

158. Chromate transport out via proton antiport (cytoplasm to periplasm)
   Chromate [cytosol] + H+ [periplasm] -> Chromate [periplasm] + H+ [cytosol]
   Genes: k141_271_11

159. L-cysteine export via ABC system (cytoplasm to periplasm), EC 3.6.3.21
   ATP [cytosol] + L-Cysteine [cytosol] + H2O [cytosol] -> ADP [cytosol] + L-Cysteine [periplasm] + H+ [cytosol] + Phosphate [cytosol]
   Genes: k141_144_26 or k141_152_18

160. L-cysteine uptake via ABC system (periplasm), EC 3.6.3.21
   ATP [cytosol] + L-Cysteine [periplasm] + H2O [cytosol] -> ADP [cytosol] + L-Cysteine [cytosol] + H+ [cytosol] + Phosphate [cytosol]
   Genes: (k141_110_4 and k141_120_1 and k141_184_9) or (k141_110_5 and k141_120_1 and k141_184_10)

161. D-arabinose transport via ABC system (periplasm)
   D Arabinose [periplasm] + ATP [cytosol] + H2O [cytosol] -> ADP [cytosol] + D Arabinose [cytosol] + H+ [cytosol] + Phosphate [cytosol]
   Genes: k141_363_88 and k141_363_89

162. D-arabinose transport via proton antiport (periplasm)
   D Arabinose [cytosol] + H+ [periplasm] -> D Arabinose [periplasm] + H+ [cytosol]

163. Formate transport via proton symport (uptake only, periplasm)
   Formate [periplasm] + H+ [periplasm] -> Formate [cytosol] + H+ [cytosol]
   Genes: k141_402_7

164. Formate transport via diffusion (cytoplasm to periplasm)
   Formate [cytosol] -> Formate [periplasm]
   Genes: k141_402_7

165. Glycine transport in via sodium symport (periplasm)
   Glycine [periplasm] + Sodium [periplasm] -> Glycine [cytosol] + Sodium [cytosol]
   Genes: k141_356_3

166. Glycine transport via facillitated diffusion
   Glycine [cytosol] <-> Glycine [periplasm]

167. Glutathione export via ABC system (cytoplasm to periplasm)
   ATP [cytosol] + Reduced glutathione [cytosol] + H2O [cytosol] -> ADP [cytosol] + Reduced glutathione [periplasm] + H+ [cytosol] + Phosphate [cytosol]
   Genes: k141_144_26 or k141_152_18 or k141_370_13

168. Reduced glutathione via ABC system (periplasm)
   ATP [cytosol] + Reduced glutathione [periplasm] + H2O [cytosol] -> ADP [cytosol] + Reduced glutathione [cytosol] + H+ [cytosol] + Phosphate [cytosol]
   Genes: (k141_11_16 and k141_11_17 and k141_11_18) or (k141_11_14 and k141_11_16 and k141_11_17 and k141_11_18)

169. Protoheme transport via ABC system  periplasm to cytosol
   ATP [cytosol] + H2O [cytosol] + Protoheme [periplasm] -> ADP [cytosol] + H+ [cytosol] + Protoheme [cytosol] + Phosphate [cytosol]
   Genes: k141_22_2

170. Protoheme transport via ABC system (periplasm), EC 3.6.3.41
   ATP [cytosol] + H2O [cytosol] + Protoheme [cytosol] -> ADP [cytosol] + H+ [cytosol] + Protoheme [periplasm] + Phosphate [cytosol]
   Genes: k141_81_12

171. Spermidine transport via ABC system (periplasm), EC 3.6.3.31
   ATP [cytosol] + H2O [cytosol] + Spermidine [periplasm] -> ADP [cytosol] + H+ [cytosol] + Phosphate [cytosol] + Spermidine [cytosol]
   Genes: k141_183_10 or (k141_183_10 and k141_183_8) or (k141_183_10 and k141_183_13 and k141_183_8 and k141_183_9) or (k141_183_13 and k141_183_7 and k141_183_8 and k141_183_9)

172. Spermidine transport out via proton antiport (periplasm)
   H+ [periplasm] + Spermidine [cytosol] -> H+ [cytosol] + Spermidine [periplasm]